One subsystem of Path2Models BMID000000142819, a genome-scale metabolic model of Ornithobacterium rhinotracheale (strain ATCC 51463 / DSM 15997 / CCUG 23171 / LMG 9086): 20 reactions and 10 genes.
The model assigns no subsystems; reactions are grouped by the KEGG pathway of their KEGG reaction, so a group may be only a fragment of its pathway. Arrows are two-way because the pipeline did not curate directions.

- (6R)-5,10-methylenetetrahydrofolate + dUMP <=> dTMP + dihydrofolate(2-) in the intracellular. 5,10-Methylenetetrahydrofolate:dUMP C-methyltransferase (EC 2.1.1.45), encoded by ORNRH_RS10030.
- H(+) + NADH(2-) + dihydrofolate(2-) <=> (6S)-5,6,7,8-tetrahydrofolate + NAD(+) in the intracellular. 5,6,7,8-tetrahydrofolate:NAD+ oxidoreductase (EC 1.5.1.3), encoded by ORNRH_RS01070.
- H(+) + NADH(2-) + folate <=> dihydrofolate(2-) + NAD(+) in the intracellular. dihydrofolate:NAD+ oxidoreductase (EC 1.5.1.3), encoded by ORNRH_RS01070.
- H(+) + dihydrofolate(2-) + NADPH <=> NADP(+) + (6S)-5,6,7,8-tetrahydrofolate in the intracellular. 5,6,7,8-tetrahydrofolate:NADP+ oxidoreductase (EC 1.5.1.3), encoded by ORNRH_RS01070.
- H(+) + NADPH + folate <=> dihydrofolate(2-) + NADP(+) in the intracellular. dihydrofolate:NADP+ oxidoreductase (EC 1.5.1.3), encoded by ORNRH_RS01070.
- (6R)-5,10-methylenetetrahydrofolate + NADP(+) <=> (6R)-5,10-methenyltetrahydrofolate + NADPH in the intracellular. 5,10-methylenetetrahydrofolate:NADP+ oxidoreductase (EC 1.5.1.5), encoded by folD.
- H2O + N(1)-(5-phospho-D-ribosyl)glycinamide(1-) + (6R)-5,10-methenyltetrahydrofolate <=> 2 H(+) + N(2)-formyl-N(1)-(5-phospho-D-ribosyl)glycinamide(2-) + (6S)-5,6,7,8-tetrahydrofolate in the intracellular. R04326 (EC 2.1.2.2), encoded by purN.
- H(+) + N(2)-formyl-N(1)-(5-phospho-D-ribosyl)glycinamide(2-) + (6S)-5,6,7,8-tetrahydrofolate <=> 10-formyltetrahydrofolate(2-) + N(1)-(5-phospho-D-ribosyl)glycinamide(1-) in the intracellular. 10-Formyltetrahydrofolate:5'-phosphoribosylglycinamide formyltransferase (EC 2.1.2.2), encoded by purN or ORNRH_RS01030 or purH.
- 10-formyltetrahydrofolate(2-) + 5-amino-1-(5-phospho-D-ribosyl)imidazole-4-carboxamide(2-) <=> 5-formamido-1-(5-phospho-D-ribosyl)imidazole-4-carboxamide(2-) + (6S)-5,6,7,8-tetrahydrofolate in the intracellular. 10-Formyltetrahydrofolate:5'-phosphoribosyl-5-amino-4-imidazolecarboxamide formyltransferase (EC 2.1.2.3), encoded by purH or ORNRH_RS01030 or purN.
- (6R)-5,10-methylenetetrahydrofolate + H2O + glycine <=> L-serine + (6S)-5,6,7,8-tetrahydrofolate in the intracellular. 5,10-Methylenetetrahydrofolate:glycine hydroxymethyltransferase (EC 2.1.2.1), encoded by glyA or gcvT.
- NH4(+) + dihydrolipoylprotein + (6R)-5,10-methylenetetrahydrofolate <=> (6S)-5,6,7,8-tetrahydrofolate + S(8)-aminomethyldihydrolipoylprotein in the intracellular. S-aminomethyldihydrolipoylprotein:(6S)-tetrahydrofolate aminomethyltransferase (ammonia-forming) (EC 2.1.2.10), encoded by gcvT or glyA.
- (6S)-5,6,7,8-tetrahydrofolate + N-formylmethionyl-tRNA(fMet) <=> 10-formyltetrahydrofolate(2-) + Met-tRNA(Met) in the intracellular. 10-Formyltetrahydrofolate:L-methionyl-tRNA N-formyltransferase (EC 2.1.2.9), encoded by fmt.
- H2O + (6R)-5,10-methenyltetrahydrofolate <=> H(+) + 10-formyltetrahydrofolate(2-) in the intracellular. 5,10-Methenyltetrahydrofolate 5-hydrolase (decyclizing) (EC 3.5.4.9, 6.3.4.3), encoded by folD.
- ATP + formate + (6S)-5,6,7,8-tetrahydrofolate <=> 10-formyltetrahydrofolate(2-) + ADP + phosphate in the intracellular. Formate:tetrahydrofolate ligase (ADP-forming) (EC 3.5.4.9, 6.3.4.3), encoded by ORNRH_RS01030 or purH or purN.
- 2 H(+) + 2 NADH(2-) + folate <=> (6S)-5,6,7,8-tetrahydrofolate + 2 NAD(+) in the intracellular. 5,6,7,8-tetrahydrofolate:NAD+ oxidoreductase (EC 1.5.1.3), encoded by ORNRH_RS01070.
- (6R)-5,10-methylenetetrahydrofolate + NAD(+) <=> NADH(2-) + (6R)-5,10-methenyltetrahydrofolate in the intracellular. 5,10-methylenetetrahydrofolate:NAD+ oxidoreductase (EC 1.5.1.15, 1.5.1.5), encoded by folD.
- H(+) + ATP + 5-Formyltetrahydrofolate <=> H(+) + (6R)-5,10-methenyltetrahydrofolate + ADP + phosphate in the intracellular. 5-Formyltetrahydrofolate cyclo-ligase (ADP-forming) (EC 6.3.3.2), encoded by ORNRH_RS02010.
- H2O + (6R)-5,10-methenyltetrahydrofolate <=> H(+) + 5-Formyltetrahydrofolate in the intracellular. S-Aminomethyldihydrolipoylprotein:(6S)-tetrahydrofolate aminomethyltransferase (ammonia-forming) (EC 2.1.2.10), encoded by gcvT.
- 2 H(+) + 2 NADPH + folate <=> 2 NADP(+) + (6S)-5,6,7,8-tetrahydrofolate in the intracellular. 5,6,7,8-tetrahydrofolate:NADP+ oxidoreductase (EC 1.5.1.3), encoded by ORNRH_RS01070.
- D-alanine zwitterion + (6R)-5,10-methylenetetrahydrofolate + H2O <=> 2-methylserine zwitterion + (6S)-5,6,7,8-tetrahydrofolate in the intracellular. 5,10-Methylenetetrahydrofolate:D-alanine 2-hydroxymethyltransferase (EC 2.1.2.7), encoded by glyA or gcvT.

Subsystem: One carbon pool by folate